One subsystem of Path2Models BMID000000140872, a genome-scale metabolic model of Lactobacillus fermentum (strain NBRC 3956 / LMG 18251): 7 reactions and 6 genes.
The model assigns no subsystems; reactions are grouped by the KEGG pathway of their KEGG reaction, so a group may be only a fragment of its pathway. Arrows are two-way because the pipeline did not curate directions.

1. R07765, EC 1.3.1.93
   H(+) + NADH(2-) + (2E)-Octadecenoyl-[acp] <-> Octadecanoyl-[acyl-carrier protein] + NAD(+)  (intracellular)
   Genes: LAF_0320 or LAF_1637
   KEGG R07765

2. R07764, EC 4.2.1.134
   H2O + (2E)-Octadecenoyl-[acp] <-> 3-Hydroxyoctadecanoyl-[acp]  (intracellular)
   Genes: LAF_0308 or LAF_0316
   KEGG R07764

3. R07763, EC 1.1.1.100
   H(+) + 3-Oxostearoyl-[acp] + NADPH <-> 3-Hydroxyoctadecanoyl-[acp] + NADP(+)  (intracellular)
   Genes: LAF_0313
   KEGG R07763

4. R07759, EC 1.1.1.-, 1.1.1.211, 1.1.1.330
   H(+) + 3-oxooctadecanoyl-CoA(4-) + NADPH <-> 3-hydroxyoctadecanoyl-CoA(4-) + NADP(+)  (intracellular)
   Genes: LAF_0313
   KEGG R07759

5. R07762, EC 2.3.1.179, 2.3.1.199, 2.3.1.41
   CO(2) + 3-Oxostearoyl-[acp] + holo-[acyl-carrier protein] <-> carboxyacetyl-[acyl-carrier protein] + palmitoyl-[acyl-carrier protein]  (intracellular)
   Genes: LAF_0314
   KEGG R07762

6. Palmitoyl-CoA hydrolase, EC 3.1.2.2, 3.1.2.22
   H2O + palmitoyl-CoA <-> H(+) + palmitate + CoA  (intracellular)
   KEGG R01274

7. Stearoyl-CoA hydrolase, EC 3.1.2.2, 3.1.2.20
   H2O + stearoyl-CoA(4-) <-> H(+) + CoA + stearate  (intracellular)
   KEGG R08174

Genes: LAF_0320, LAF_1637, LAF_0308, LAF_0316, LAF_0314, LAF_0313

Subsystem: Biosynthesis of unsaturated fatty acids